One subsystem of Escherichia coli str. K-12 substr. MG1655 (brsynth/rpExtractSink), a genome-scale metabolic model of Escherichia coli K-12: 6 reactions and 6 genes.
The model file names no subsystems; reactions are grouped by the subsystem or pathway that their identifiers have in BiGG, VMH, KEGG or MetaCyc, so a group may be only a fragment of its pathway.

1. R8769B3B2, EC 2.6.1.16
   D-fructose 6-phosphate + L-glutamine => D-glucosamine 6-phosphate + L-glutamate  (cytoplasm)
   Genes: GLMS_ECOLI
   KEGG R00768; MetaNetX MNXR138476

2. RB731764F, EC 5.4.2.10
   D-glucosamine 6-phosphate <=> alpha-D-glucosamine 1-phosphate  (cytoplasm)
   Genes: GLMM_ECOLI
   Rhea 23424, 23425; KEGG R02060; MetaNetX MNXR102526

3. RC5858B43, EC 4.1.3.3
   N-acetylneuraminate => pyruvate + N-acetyl-D-mannosamine  (cytoplasm)
   Genes: NANA_ECOLI
   Rhea 23296, 23297; KEGG R01811; MetaNetX MNXR95296

4. REDB7BA55, EC 2.7.1.60
   N-acetyl-D-mannosamine + ATP => H(+) + N-acetyl-D-mannosamine 6-phosphate(2-) + ADP  (cytoplasm)
   Genes: NANK_ECOLI
   Rhea 25253, 25254; KEGG R02705; MetaNetX MNXR95805

5. R56E6D18A, EC 5.1.3.9
   N-acetyl-D-mannosamine 6-phosphate(2-) <=> N-acetyl-D-glucosamine 6-phosphate  (cytoplasm)
   Genes: NANE_ECOLI
   Rhea 25257, 25258; KEGG R02087; MetaNetX MNXR95804

6. RE61E8AA5, EC 5.1.3.14
   UDP-N-acetyl-alpha-D-glucosamine <=> UDP-N-acetyl-D-mannosamine  (cytoplasm)
   Genes: WECB_ECOLI
   KEGG R00420; MetaNetX MNXR105024

Genes: NANE_ECOLI, GLMS_ECOLI, GLMM_ECOLI, NANA_ECOLI, WECB_ECOLI, NANK_ECOLI

Subsystem: seed:Sialic Acid Metabolism/N acetylneuraminate to N acetylglucosamine6P